One subsystem of Lactobacillus farciminis strain CNCM-I-3699-S (Tjmoutinho/Lactobacillus), a genome-scale metabolic model of Companilactobacillus farciminis: 20 reactions and 31 genes.
The model file names no subsystems; reactions are grouped by the subsystem or pathway that their identifiers have in BiGG, VMH, KEGG or MetaCyc, so a group may be only a fragment of its pathway.

- Oxaloacetate + ITP <-> CO2 + Phosphoenolpyruvate + IDP in the cytosol. ITP:oxaloacetate carboxy-lyase (adding ITP; phosphoenolpyruvate-forming) (EC 4.1.1.32), encoded by 1612_._27_._peg_._87.
- ATP + Pyruvate <-> ADP + Phosphoenolpyruvate + H+ in the cytosol. ATP:pyruvate 2-O-phosphotransferase (EC 2.7.1.40), encoded by 1612_._27_._peg_._2113.
- 2-Phospho-D-glycerate <-> H2O + Phosphoenolpyruvate in the cytosol. 2-phospho-D-glycerate hydro-lyase (phosphoenolpyruvate-forming) (EC 4.2.1.11), encoded by 1612_._27_._peg_._1537.
- H2O + Salicin-6P -> beta-D-Glucose 6-phosphate + Saligenin in the cytosol. Salicin 6-phosphate glucohydrolase (EC 3.2.1.86), encoded by (1612_._27_._peg_._1085 or 1612_._27_._peg_._1221 or 1612_._27_._peg_._1884 or 1612_._27_._peg_._1886 or 1612_._27_._peg_._2155 or 1612_._27_._peg_._2185 or 1612_._27_._peg_._2186 or 1612_._27_._peg_._518 or 1612_._27_._peg_._684) or (1612_._27_._peg_._1085 or 1612_._27_._peg_._1221 or 1612_._27_._peg_._1884 or 1612_._27_._peg_._1886 or 1612_._27_._peg_._2155 or 1612_._27_._peg_._2185 or 1612_._27_._peg_._2186 or 1612_._27_._peg_._518 or 1612_._27_._peg_._684).
- beta-D-Glucose 6-phosphate <-> D-fructose-6-phosphate in the cytosol. beta-D-Glucose 6-phosphate ketol-isomerase (EC 5.3.1.9), encoded by 1612_._27_._peg_._74.
- ATP + beta-D-Glucose <-> ADP + H+ + beta-D-Glucose 6-phosphate in the cytosol. ATP:beta-D-glucose 6-phosphotransferase (EC 2.7.1.1, 2.7.1.2), encoded by 1612_._27_._peg_._1726.
- D-glucose-6-phosphate <-> beta-D-Glucose 6-phosphate in the cytosol. alpha-D-Glucose 6-phosphate ketol-isomerase (EC 5.1.3.15, 5.3.1.9), encoded by 1612_._27_._peg_._74.
- NAD + Phosphate + Glyceraldehyde3-phosphate <-> NADH + H+ + 1,3-Bisphospho-D-glycerate in the cytosol. D-Glyceraldehyde-3-phosphate:NAD+ oxidoreductase(phosphorylating) (EC 1.2.1.12, 1.2.1.59), encoded by 1612_._27_._peg_._1534.
- ATP + 3-Phosphoglycerate <-> ADP + 1,3-Bisphospho-D-glycerate in the cytosol. ATP:3-phospho-D-glycerate 1-phosphotransferase (EC 2.7.2.3), encoded by 1612_._27_._peg_._1535.
- H+ + 1,3-Bisphospho-D-glycerate <-> DPG in the cytosol. 3-phospho-D-glycerate 1,2-phosphomutase (EC 5.4.2.1, 5.4.2.4), encoded by 1612_._27_._peg_._1512.
- Oxaloacetate + GTP -> CO2 + GDP + Phosphoenolpyruvate in the cytosol. GTP:oxaloacetate carboxy-lyase (adding GTP;phosphoenolpyruvate-forming) (EC 4.1.1.32), encoded by 1612_._27_._peg_._87.
- NAD + L-Lactate <-> NADH + Pyruvate + H+ in the cytosol. (S)-Lactate:NAD+ oxidoreductase (EC 1.1.1.27), encoded by (1612_._27_._peg_._380 or 1612_._27_._peg_._556 or 1612_._27_._peg_._558) or (1612_._27_._peg_._380 or 1612_._27_._peg_._556 or 1612_._27_._peg_._558).
- Pyruvate + TPP + H+ -> CO2 + 2-Hydroxyethyl-ThPP in the cytosol. pyruvate:thiamin diphosphate acetaldehydetransferase (decarboxylating) (EC 1.2.4.1, 2.2.1.6, 4.1.1.1), encoded by 1612_._27_._peg_._1227 or (1612_._27_._peg_._2226 and 1612_._27_._peg_._2227).
- Lipoamide + 2-Hydroxyethyl-ThPP <-> TPP + S-Acetyldihydrolipoamide in the cytosol. 2-(alpha-Hydroxyethyl)thiamine diphosphate:lipoamide (EC 1.2.4.1), encoded by 1612_._27_._peg_._2226 and 1612_._27_._peg_._2227.
- Acetyl-CoA + Dihydrolipoamide <-> CoA + S-Acetyldihydrolipoamide in the cytosol. acetyl-CoA:enzyme N6-(dihydrolipoyl)lysine S-acetyltransferase (EC 2.3.1.12), encoded by 1612_._27_._peg_._2225.
- Glyceraldehyde3-phosphate <-> Glycerone-phosphate in the cytosol. D-glyceraldehyde-3-phosphate aldose-ketose-isomerase (EC 5.3.1.1), encoded by 1612_._27_._peg_._1536.
- H2O + Arbutin-6P -> Quinol + beta-D-Glucose 6-phosphate in the cytosol. Arbutin 6-phosphate glucohydrolase (EC 3.2.1.86), encoded by (1612_._27_._peg_._1085 or 1612_._27_._peg_._1221 or 1612_._27_._peg_._1884 or 1612_._27_._peg_._1886 or 1612_._27_._peg_._2155 or 1612_._27_._peg_._2185 or 1612_._27_._peg_._2186 or 1612_._27_._peg_._518 or 1612_._27_._peg_._684) or (1612_._27_._peg_._1085 or 1612_._27_._peg_._1221 or 1612_._27_._peg_._1884 or 1612_._27_._peg_._1886 or 1612_._27_._peg_._2155 or 1612_._27_._peg_._2185 or 1612_._27_._peg_._2186 or 1612_._27_._peg_._518 or 1612_._27_._peg_._684).
- 2-Phospho-D-glycerate <-> 3-Phosphoglycerate in the cytosol. 2-Phospho-D-glycerate 2,3-phosphomutase (EC 5.4.2.1, 5.4.2.11, 5.4.2.12), encoded by 1612_._27_._peg_._1191 or 1612_._27_._peg_._268.
- NAD + Ethanol <-> NADH + H+ + Acetaldehyde in the cytosol. Ethanol:NAD+ oxidoreductase (EC 1.1.1.1, 1.1.1.71), encoded by (1612_._27_._peg_._124 or 1612_._27_._peg_._2111 or 1612_._27_._peg_._24) or (1612_._27_._peg_._124 or 1612_._27_._peg_._2111 or 1612_._27_._peg_._24).
- Glucose-1-phosphate <-> D-glucose-6-phosphate in the cytosol. alpha-D-Glucose 1-phosphate 1,6-phosphomutase (EC 5.4.2.2, 5.4.2.5), encoded by 1612_._27_._peg_._1857.

Genes: 1612_._27_._peg_._2226, 1612_._27_._peg_._2227, 1612_._27_._peg_._87, 1612_._27_._peg_._2113, 1612_._27_._peg_._1085, 1612_._27_._peg_._1221, 1612_._27_._peg_._1884, 1612_._27_._peg_._1886, 1612_._27_._peg_._2155, 1612_._27_._peg_._2185, 1612_._27_._peg_._2186, 1612_._27_._peg_._518, 1612_._27_._peg_._684, 1612_._27_._peg_._1534, 1612_._27_._peg_._74, 1612_._27_._peg_._380, 1612_._27_._peg_._556, 1612_._27_._peg_._558, 1612_._27_._peg_._1536, 1612_._27_._peg_._2225, 1612_._27_._peg_._1726, 1612_._27_._peg_._1535, 1612_._27_._peg_._1191, 1612_._27_._peg_._268, 1612_._27_._peg_._124, 1612_._27_._peg_._2111, 1612_._27_._peg_._24, 1612_._27_._peg_._1227, 1612_._27_._peg_._1537, 1612_._27_._peg_._1512, 1612_._27_._peg_._1857

Subsystem: Glycolysis / Gluconeogenesis